filtered-Reactions.tbl (DriesClose/Validation-PaRMMoSaHN): flavin biosynthesis III (fungi)
Organism: an organism or community that the file does not name
10 reactions and 5 genes.

1. GTP 7,8-8,9-dihydrolase (diphosphate-forming) (rxn00300_c0), EC 3.5.4.25
   3 H2O + GTP => PPi + 3 H+ + Formate + 2,5-Diamino-6-(5'-phosphoribosylamino)-4-pyrimidineone  (cytosol)
   Genes: MAHDIM_06030

2. 2,5-Diamino-6-hydroxy-4-(5-phosphoribosylamino)-pyrimidine 2-aminohydrolase (rxn02475_c0), EC 3.5.4.26
   H2O + H+ + 2,5-Diamino-6-(5'-phosphoribosylamino)-4-pyrimidineone => NH3 + 5-Amino-6--5-phosphoribosylaminouracil  (cytosol)
   Genes: MAHDIM_06020

3. 2,5-diamino-6-(5-phospho-D-ribitylamino)pyrimidin-4(3H)-one:NAD+ 1'-oxidoreductase (rxn10504_c0), EC 1.1.1.302
   H+ + NADH + 2,5-Diamino-6-(5'-phosphoribosylamino)-4-pyrimidineone <=> NAD + 2,5-diamino-6-ribitylamino-4(3H)-pyrimidinone 5'-phosphate  (cytosol)

4. 2,5-diamino-6-(5-phospho-D-ribitylamino)pyrimidin-4(3H)-one:NADP+ 1'-oxidoreductase (rxn10505_c0), EC 1.1.1.302
   H+ + NADPH + 2,5-Diamino-6-(5'-phosphoribosylamino)-4-pyrimidineone <=> NADP + 2,5-diamino-6-ribitylamino-4(3H)-pyrimidinone 5'-phosphate  (cytosol)

5. 2,5-diamino-6-ribitylamino-4(3H)-pyrimidinone 5'-phosphate deaminase (rxn10506_c0), EC 3.5.4.26
   H2O + H+ + 2,5-diamino-6-ribitylamino-4(3H)-pyrimidinone 5'-phosphate => NH3 + 5-Amino-6--5-phosphoribitylaminouracil  (cytosol)
   Genes: MAHDIM_06020

6. D-ribulose 5-phosphate formate-lyase (L-3,4-dihydroxybutan-2-one 4-phosphate-forming) (rxn05040_c0), EC 4.1.99.12
   D-Ribulose5-phosphate => H+ + Formate + 3-4-dihydroxy-2-butanone4-phosphate  (cytosol)
   Genes: MAHDIM_06030

7. 5-amino-6-(D-ribitylamino)uracil butanedionetransferase (rxn03080_c0), EC 2.5.1.78
   4--1-D-Ribitylamino-5-aminouracil + 3-4-dihydroxy-2-butanone4-phosphate <=> 2 H2O + Phosphate + H+ + 6-7-Dimethyl-8--1-D-ribityllumazine  (cytosol)
   Genes: MAHDIM_06035

8. 6,7-Dimethyl-8-(1-D-ribityl)lumazine:6,7-dimethyl-8-(1-D-ribityl)lumazine 2,3-butanediyltransferase (rxn00048_c0), EC 2.5.1.9
   H+ + 2 6-7-Dimethyl-8--1-D-ribityllumazine => Riboflavin + 4--1-D-Ribitylamino-5-aminouracil  (cytosol)
   Genes: MAHDIM_06025

9. ATP:riboflavin 5'-phosphotransferase (rxn00392_c0), EC 2.7.1.26
   Riboflavin + ATP => H+ + ADP + FMN  (cytosol)
   Genes: MAHDIM_06435

10. ATP:FMN adenylyltransferase (rxn00122_c0), EC 2.7.7.2
   ATP + FMN <=> PPi + FAD  (cytosol)
   Genes: MAHDIM_06435